One subsystem of SRR9222232.asm1 (Gibbons-Lab/2021_microbiome_course_data), a genome-scale metabolic model of an organism or community that the file does not name: 4 reactions and 5 genes.
The model file names no subsystems; reactions are grouped by the subsystem or pathway that their identifiers have in BiGG, VMH, KEGG or MetaCyc, so a group may be only a fragment of its pathway.

1. Dihydrodipicolinate reductase (NADH) reversible, EC 1.3.1.26
   2,3-Dihydrodipicolinate + H+ + NADH → NAD+ + 2,3,4,5-Tetrahydrodipicolinate  (cytosol)
   Genes: k79_70_99

2. L-2,3,4,5-tetrahydrodipicolinate N2-acetyltransferase, EC 2.3.1.-, 2.3.1.89
   Acetyl-CoA + H2O + 2,3,4,5-Tetrahydrodipicolinate ⇌ CoA + N-Acetyl-L-2-amino-6-oxopimelate  (cytosol)
   Genes: k79_70_100

3. E N-acetyl-L,L-diaminopimelate aminotransferase, EC 2.6.1.-
   L-Glutamate + N-Acetyl-L-2-amino-6-oxopimelate ⇌ 2-Oxoglutarate + N6-Acetyl-LL-2,6-diaminoheptanedioate  (cytosol)
   Genes: k79_86_110

4. N-acetyl-L,L-diaminopimelate deacetylase, EC 3.5.1.47
   H2O + N6-Acetyl-LL-2,6-diaminoheptanedioate ⇌ LL-2,6-Diaminoheptanedioate + Acetate  (cytosol)
   Genes: k79_18_3 or k79_65_62

Subsystem: Lysine biosynthesis